One subsystem of Alcanivorax-pacificus (paromita98/RECONSTRUCTION-OF-GENOME-SCALE-METABOLIC-MODEL), a genome-scale metabolic model of Isoalcanivorax pacificus: 33 reactions and 20 genes.

1. ATP:NAD+ 2'-phosphotransferase, EC 2.7.1.23
   ATP + NAD => H+ + ADP + NADP  (cytosol)
   Genes: NZ_CP004387_1_2278804_2277947

2. ATP:NADH 2'-phosphotransferase, EC 2.7.1.86, 2.7.1.96
   ATP + NADH => H+ + ADP + NADPH  (cytosol)
   Genes: NZ_CP004387_1_1669570_1670655

3. 2,5-dioxopentanoate:NADP+ 5-oxidoreductase, EC 1.2.1.3, 1.1.1.70
   H2O + NADP + 2,5-Dioxopentanoate <=> 2 H+ + 2-Oxoglutarate + NADPH  (cytosol)
   Genes: NZ_CP004387_1_122227_120842 or NZ_CP004387_1_1313440_1312046 or NZ_CP004387_1_1556292_1557737 or NZ_CP004387_1_1605592_1607118 or NZ_CP004387_1_2084304_2082997 or NZ_CP004387_1_2840648_2839215 or NZ_CP004387_1_773321_771885

4. Acetaldehyde:NAD+ oxidoreductase, EC 1.2.1.5
   H2O + NAD + Acetaldehyde => 2 H+ + NADH + Acetate  (cytosol)
   Genes: NZ_CP004387_1_122227_120842 or NZ_CP004387_1_1313440_1312046 or NZ_CP004387_1_1556280_1557737 or NZ_CP004387_1_1605592_1607118 or NZ_CP004387_1_2084304_2082997 or NZ_CP004387_1_773321_771885

5. Acetaldehyde:NADP+ oxidoreductase, EC 1.2.1.4
   H2O + NADP + Acetaldehyde => 2 H+ + NADPH + Acetate  (cytosol)
   Genes: NZ_CP004387_1_1556280_1557737 or NZ_CP004387_1_1605592_1607118 or NZ_CP004387_1_773351_771888

6. 3-aminopropanal:NAD+ oxidoreductase, EC 1.2.1.5
   2 H+ + NADH + beta-Alanine <=> H2O + NAD + 3-Aminopropanal  (cytosol)
   Genes: NZ_CP004387_1_122227_120842 or NZ_CP004387_1_1313440_1312046 or NZ_CP004387_1_1556280_1557737 or NZ_CP004387_1_1605592_1607118 or NZ_CP004387_1_2084304_2082997 or NZ_CP004387_1_773321_771885

7. D-Glyceraldehyde:NAD+ oxidoreductase, EC 1.2.1.3, 1.1.1.70
   H2O + NAD + D-Glyceraldehyde => 2 H+ + NADH + Glycerate  (cytosol)
   Genes: NZ_CP004387_1_122227_120842 or NZ_CP004387_1_1313440_1312046 or NZ_CP004387_1_1556292_1557737 or NZ_CP004387_1_1605592_1607118 or NZ_CP004387_1_2084304_2082997 or NZ_CP004387_1_773321_771885

8. 4-Aminobutyraldehyde:NAD+ oxidoreductase, EC 1.2.1.3, 1.1.1.70
   H2O + NADP + 4-Aminobutanal => 2 H+ + NADPH + GABA  (cytosol)
   Genes: NZ_CP004387_1_122227_120842 or NZ_CP004387_1_1313440_1312046 or NZ_CP004387_1_1556292_1557737 or NZ_CP004387_1_1605592_1607118 or NZ_CP004387_1_2084304_2082997 or NZ_CP004387_1_773321_771885

9. 4-aminobutanal:NAD+ 1-oxidoreductase, EC 1.2.1.3, 1.1.1.70
   H2O + NAD + 4-Aminobutanal => 2 H+ + NADH + GABA  (cytosol)
   Genes: NZ_CP004387_1_122227_120842 or NZ_CP004387_1_1313440_1312046 or NZ_CP004387_1_1556292_1557737 or NZ_CP004387_1_1605592_1607118 or NZ_CP004387_1_2084304_2082997 or NZ_CP004387_1_773321_771885

10. Indole-3-acetaldehyde:NAD+ oxidoreductase, EC 1.2.1.3, 1.1.1.70
   H2O + NAD + Indoleacetaldehyde <=> 2 H+ + NADH + Indoleacetate  (cytosol)
   Genes: NZ_CP004387_1_122227_120842 or NZ_CP004387_1_1313440_1312046 or NZ_CP004387_1_1556292_1557737 or NZ_CP004387_1_1605592_1607118 or NZ_CP004387_1_2084304_2082997 or NZ_CP004387_1_773321_771885

11. 2-Propyn-1-al:NAD+ oxidoreductase, EC 1.2.1.3, 1.1.1.70
   H2O + NAD + 2-Propyn-1-al <=> 2 H+ + NADH + Propynoate  (cytosol)
   Genes: NZ_CP004387_1_122227_120842 or NZ_CP004387_1_1313440_1312046 or NZ_CP004387_1_1556292_1557737 or NZ_CP004387_1_1605592_1607118 or NZ_CP004387_1_2084304_2082997 or NZ_CP004387_1_773321_771885

12. D-Glucuronolactone:NAD+ oxidoreductase, EC 1.2.1.3, 1.1.1.70
   2 H2O + NAD + Glucurone => 3 H+ + NADH + D-Glucarate  (cytosol)
   Genes: NZ_CP004387_1_122227_120842 or NZ_CP004387_1_1313440_1312046 or NZ_CP004387_1_1556292_1557737 or NZ_CP004387_1_1605592_1607118 or NZ_CP004387_1_2084304_2082997 or NZ_CP004387_1_773321_771885

13. 4-Trimethylammoniobutanal:NAD+ 1-oxidoreductase, EC 1.2.1.47
   H2O + NAD + 4-Trimethylammoniobutanal <=> 2 H+ + NADH + gamma-butyrobetaine  (cytosol)
   Genes: NZ_CP004387_1_122227_120842 or NZ_CP004387_1_1313383_1312028 or NZ_CP004387_1_1556292_1557737 or NZ_CP004387_1_1605592_1607118 or NZ_CP004387_1_2084304_2082997 or NZ_CP004387_1_2840648_2839215 or NZ_CP004387_1_773321_771885

14. 3,4-Dihydroxyphenylacetaldehyde:NAD+ oxidoreductase, EC 1.2.1.5
   H2O + NAD + Protocatechuatealdehyde <=> 2 H+ + NADH + Homoprotocatechuate  (cytosol)
   Genes: NZ_CP004387_1_122227_120842 or NZ_CP004387_1_1313440_1312046 or NZ_CP004387_1_1556280_1557737 or NZ_CP004387_1_1605592_1607118 or NZ_CP004387_1_2084304_2082997 or NZ_CP004387_1_773321_771885

15. (S)-Methylmalonate semialdehyde:NAD+ oxidoreductase, EC 1.2.1.3, 1.1.1.70
   H2O + NAD + 3-Oxo-2-methylpropanoate <=> 2 H+ + NADH + Methylmalonate  (cytosol)
   Genes: NZ_CP004387_1_122227_120842 or NZ_CP004387_1_1313440_1312046 or NZ_CP004387_1_1556292_1557737 or NZ_CP004387_1_1605592_1607118 or NZ_CP004387_1_2084304_2082997 or NZ_CP004387_1_773321_771885

16. Imidazole acetaldehyde:NAD+ oxidoreductase, EC 1.2.1.3, 1.1.1.70
   H2O + NAD + Imidazole acetaldehyde <=> 2 H+ + NADH + 4-Imidazoleacetate  (cytosol)
   Genes: NZ_CP004387_1_122227_120842 or NZ_CP004387_1_1313440_1312046 or NZ_CP004387_1_1556292_1557737 or NZ_CP004387_1_1605592_1607118 or NZ_CP004387_1_2084304_2082997 or NZ_CP004387_1_773321_771885

17. 3alpha,7alpha-Dihydroxy-5beta-cholestan-26-al:NAD+ oxidoreductase, EC 1.2.1.3, 1.1.1.70
   H2O + NAD + 3alpha,7alpha-Dihydroxy-5beta-cholestan-26-al <=> 2 H+ + NADH + 3alpha,7alpha-Dihydroxy-5beta-cholestanate  (cytosol)
   Genes: NZ_CP004387_1_122227_120842 or NZ_CP004387_1_1313440_1312046 or NZ_CP004387_1_1556292_1557737 or NZ_CP004387_1_1605592_1607118 or NZ_CP004387_1_2084304_2082997 or NZ_CP004387_1_773321_771885

18. 3,4-Dihydroxymandelaldehyde:NAD+ oxidoreductase, EC 1.2.1.5
   H2O + NAD + 3,4-Dihydroxymandelaldehyde <=> 2 H+ + NADH + Dihydroxymandelic acid  (cytosol)
   Genes: NZ_CP004387_1_122227_120842 or NZ_CP004387_1_1313440_1312046 or NZ_CP004387_1_1556280_1557737 or NZ_CP004387_1_1605592_1607118 or NZ_CP004387_1_2084304_2082997 or NZ_CP004387_1_773321_771885

19. 3-Methoxy-4-hydroxyphenylglycolaldehyde:NAD+ oxidoreductase, EC 1.2.1.5
   H2O + NAD + 3-Methoxy-4-hydroxyphenylglycolaldehyde <=> 2 H+ + NADH + Vanillylmandelic acid  (cytosol)
   Genes: NZ_CP004387_1_122227_120842 or NZ_CP004387_1_1313440_1312046 or NZ_CP004387_1_1556280_1557737 or NZ_CP004387_1_1605592_1607118 or NZ_CP004387_1_2084304_2082997 or NZ_CP004387_1_773321_771885

20. 5-Hydroxyindoleacetaldehyde:NAD+ oxidoreductase, EC 1.2.1.3, 1.1.1.70
   H2O + NAD + 5-Hydroxyindoleacetaldehyde <=> 2 H+ + NADH + 5-Hydroxyindoleacetate  (cytosol)
   Genes: NZ_CP004387_1_122227_120842 or NZ_CP004387_1_1313440_1312046 or NZ_CP004387_1_1556292_1557737 or NZ_CP004387_1_1605592_1607118 or NZ_CP004387_1_2084304_2082997 or NZ_CP004387_1_773321_771885

21. N4-Acetylaminobutanal:NAD+ oxidoreductase, EC 1.2.1.3, 1.1.1.70
   H2O + NAD + N4-Acetylaminobutanal <=> 2 H+ + NADH + 4-Acetamidobutanoate  (cytosol)
   Genes: NZ_CP004387_1_122227_120842 or NZ_CP004387_1_1313440_1312046 or NZ_CP004387_1_1556292_1557737 or NZ_CP004387_1_1605592_1607118 or NZ_CP004387_1_2084304_2082997 or NZ_CP004387_1_773321_771885

22. 6-Oxohexanoate:NADP oxidoreductase, EC 1.2.1.4
   H2O + NADP + 6-Oxohexanoate <=> 2 H+ + NADPH + Adipate  (cytosol)
   Genes: NZ_CP004387_1_1556292_1557737 or NZ_CP004387_1_1605592_1607118 or NZ_CP004387_1_773321_771864

23. Chloroacetaldehyde:NAD+ oxidoreductase, EC 1.2.1.3, 1.1.1.70
   H2O + NAD + 2-Chloroethanal <=> 2 H+ + NADH + Chloroacetic acid  (cytosol)
   Genes: NZ_CP004387_1_122227_120842 or NZ_CP004387_1_1313440_1312046 or NZ_CP004387_1_1556292_1557737 or NZ_CP004387_1_1605592_1607118 or NZ_CP004387_1_2084304_2082997 or NZ_CP004387_1_773321_771885

24. Aldehyde:NAD+ oxidoreductase, EC 1.2.1.3, 1.1.1.70
   H2O + NAD + Perillaldehyde <=> 2 H+ + NADH + Perillic acid  (cytosol)
   Genes: NZ_CP004387_1_122227_120842 or NZ_CP004387_1_1313440_1312046 or NZ_CP004387_1_1556292_1557737 or NZ_CP004387_1_1605592_1607118 or NZ_CP004387_1_2084304_2082997 or NZ_CP004387_1_773321_771885

25. NADH:ubiquinone oxidoreductase, EC 7.1.1.2, 1.6.5.3
   H+ + NADH + Q => NAD + QH2  (cytosol)
   Genes: (NZ_CP004387_1_2237000_2235786 and NZ_CP004387_1_2237654_2237043 and NZ_CP004387_1_2238341_2237721 and NZ_CP004387_1_2239140_2238376 and NZ_CP004387_1_2240390_2239161 and NZ_CP004387_1_2241739_2240396) or NZ_CP004387_1_2672573_2674123

26. 1-octanal dehydrogenase (NAD+), EC 1.2.1.3, 1.1.1.70
   H2O + NAD + octanal <=> 2 H+ + NADH + octanoate  (cytosol)
   Genes: NZ_CP004387_1_122227_120842 or NZ_CP004387_1_1313440_1312046 or NZ_CP004387_1_1556292_1557737 or NZ_CP004387_1_1605592_1607118 or NZ_CP004387_1_2084304_2082997 or NZ_CP004387_1_773321_771885

27. fatty aldehyde dehydrogenase, EC 1.2.1.3, 1.1.1.70
   H2O + NAD + 1-Octanal <=> 2 H+ + NADH + octanoate  (cytosol)
   Genes: NZ_CP004387_1_122227_120842 or NZ_CP004387_1_1313440_1312046 or NZ_CP004387_1_1556292_1557737 or NZ_CP004387_1_1605592_1607118 or NZ_CP004387_1_2084304_2082997 or NZ_CP004387_1_773321_771885

28. NAD kinase (GTP), EC 2.7.1.23
   NAD + GTP => H+ + NADP + GDP  (cytosol)
   Genes: NZ_CP004387_1_2278804_2277947

29. NAD kinase (dATP), EC 2.7.1.23
   NAD + dATP => H+ + NADP + dADP  (cytosol)
   Genes: NZ_CP004387_1_2278804_2277947

30. NAD kinase (dGTP), EC 2.7.1.23
   NAD + dGTP => H+ + NADP + dGDP  (cytosol)
   Genes: NZ_CP004387_1_2278804_2277947

31. NAD kinase (dCTP), EC 2.7.1.23
   NAD + dCTP => H+ + NADP + dCDP  (cytosol)
   Genes: NZ_CP004387_1_2278804_2277947

32. NAD kinase (dTTP), EC 2.7.1.23
   NAD + TTP => H+ + NADP + dTDP  (cytosol)
   Genes: NZ_CP004387_1_2278804_2277947

33. 3-Butyn-1-al:NAD+ oxidoreductase, EC 1.2.1.3, 1.1.1.70
   H2O + NAD + 3-Butyn-1-al <=> 2 H+ + NADH + 3-Butynoate  (cytosol)
   Genes: NZ_CP004387_1_122227_120842 or NZ_CP004387_1_1313440_1312046 or NZ_CP004387_1_1556292_1557737 or NZ_CP004387_1_1605592_1607118 or NZ_CP004387_1_2084304_2082997 or NZ_CP004387_1_773321_771885

Subsystem: mitochondrial NADPH production (yeast)